# Selenocompound metabolism - Bacillus cereus AH187
KEGG pathway bcr00450
Organism: Bacillus cereus AH187 (Prokaryotes > Bacteria > Bacilli > Bacillus)
The steps and any description are KEGG's general ones. This genome's genes are matched to them by orthology.
Only part of this genome's gene assignments is listed here.
Class: Metabolism > Metabolism of other amino acids

## Reactions
- L-Selenocysteine => L-Alanine + Hydrogen selenide. L-Selenocysteine + Reduced acceptor <=> Hydrogen selenide + L-Alanine + Acceptor (R03599, EC 4.4.1.16). Catalysed by cysteine desulfurase / selenocysteine lyase: sufS (BCAH187_A5121).
- L-Seryl-tRNA(Sec) + Selenophosphoric acid => L-Selenocysteinyl-tRNA(Sec). L-Seryl-tRNA(Sec) + Selenophosphoric acid <=> L-Selenocysteinyl-tRNA(Sec) + Orthophosphate (R08219, EC 2.9.1.1). Catalysed by L-seryl-tRNA(Ser) seleniumtransferase: BCAH187_A4987.
- Selenate => Adenylyl selenate. ATP + Selenate <=> Diphosphate + Adenylyl selenate (R04929, EC 2.7.7.4). Catalysed by sulfate adenylyltransferase: sat (BCAH187_A1583).
- L-Selenocysteine => L-Selenocystathionine. O-Phosphorylhomoserine + L-Selenocysteine <=> L-Selenocystathionine + Orthophosphate (R04944, EC 2.5.1.48). Catalysed by cystathionine gamma-synthase: metI (BCAH187_A4389).
- L-Selenocystathionine => Selenohomocysteine. L-Selenocystathionine + H2O <=> Selenohomocysteine + Ammonia + Pyruvate (R04941, EC 4.4.1.13). Catalysed by cysteine-S-conjugate beta-lyase: BCAH187_A4390; cysteine-S-conjugate beta-lyase: BCAH187_A5050.
- Selenohomocysteine => L-Selenomethionine. Selenohomocysteine + 5-Methyltetrahydropteroyltri-L-glutamate <=> L-Selenomethionine + Tetrahydropteroyltri-L-glutamate (R09365, EC 2.1.1.13, 2.1.1.14). Catalysed by 5-methyltetrahydrofolate--homocysteine methyltransferase: metH (BCAH187_A4385); 5-methyltetrahydropteroyltriglutamate--homocysteine methyltransferase: metE (BCAH187_A4127); methionine synthase / methylenetetrahydrofolate reductase (NADH): BCAH187_A4386.
- L-Selenomethionine => Methaneselenol. L-Selenomethionine + H2O <=> Methaneselenol + Ammonia + 2-Oxobutanoate (R04770, EC 4.4.1.11). Catalysed by methionine-gamma-lyase: megL (BCAH187_A4789).
- L-Selenomethionine => Selenomethionyl-tRNA(Met). ATP + L-Selenomethionine + tRNA(Met) <=> AMP + Diphosphate + Selenomethionyl-tRNA(Met) (R04773, EC 6.1.1.10). Catalysed by methionyl-tRNA synthetase: metS (BCAH187_A0047), BCAH187_A5192.
- L-Selenocysteine => L-Selenocystathionine. O-Succinyl-L-homoserine + L-Selenocysteine <=> L-Selenocystathionine + Succinate (R04946, EC 2.5.1.48). Catalysed by cystathionine gamma-synthase: metI.
- Selenite => Hydrogen selenide. Hydrogen selenide + 3 NADP+ + 3 H2O <=> Selenite + 3 NADPH + 5 H+ (R03596, EC 1.8.1.9). Catalysed by thioredoxin reductase (NADPH): trxB (BCAH187_A5319).
- Methylselenic acid => Methaneselenol. 2 NADPH + 2 H+ + Methylselenic acid <=> 2 NADP+ + 2 H2O + Methaneselenol (R09372, EC 1.8.1.9). Catalysed by thioredoxin reductase (NADPH): trxB.
